28091.9 (emmamglass/PATHGENN): Drug metabolism - other enzymes
Organism: Neisseria weaveri
6 reactions and 6 genes.
The model file names no subsystems; reactions are grouped by the subsystem or pathway that their identifiers have in BiGG, VMH, KEGG or MetaCyc, so a group may be only a fragment of its pathway.
The model names genes by KEGG entries, such as phx:KGNDJEFE_00594. These are probably homologs, not this organism's own genes.

1. 6-Methylthiopurine 5'-Monophosphate Ribonucleotide:Diphosphate Phospho-D-Ribosyltransferase (rxn11766_c), EC 2.4.2.8
   6-Methylmercaptopurine + PRPP ⇌ 6-Methylthioinosine-5'-monophosphate + PPi + H+  (cytosol)
   Genes: phx:KGNDJEFE_00594 or nwe:SAMEA3174300_1404

2. 6-Thioinosine 5'-Monophosphate:Diphosphate Phospho-D-Ribosyltransferase (rxn11765_c), EC 2.4.2.8
   Mercaptopurine + PRPP ⇌ 6-Thioinosine 5'-monophosphate + PPi + H+  (cytosol)
   Genes: phx:KGNDJEFE_00594 or nwe:SAMEA3174300_1404

3. 6-thioinosine 5'-monophosphate:NAD+ oxidoreductase (rxn11768_c), EC 1.1.1.205
   H2O + NAD + 6-Thioinosine 5'-monophosphate ⇌ 6-Thioxanthine 5'-monophosphate + NADH + H+  (cytosol)
   Genes: afri:E3E15_02410 or nwe:SAMEA3174300_1025

4. 6-Thioxanthine 5'-Monophosphate:L-Glutamine Amido-Ligase (Amp-Forming) (rxn11772_c), EC 6.3.5.2
   H2O + ATP + L-Glutamine + 6-Thioxanthine 5'-monophosphate ⇌ 6-Thioguanosine monophosphate + PPi + AMP + L-Glutamate + 3 H+  (cytosol)
   Genes: nwe:SAMEA3174300_0499

5. 6-Thioguanosine Monophosphate:Diphosphate Phospho-D-Ribosyltransferase (rxn11773_c), EC 2.4.2.8
   Thioguanine + PRPP ⇌ 6-Thioguanosine monophosphate + PPi + H+  (cytosol)
   Genes: phx:KGNDJEFE_00594 or nwe:SAMEA3174300_1404

6. 5'-deoxy-5-fluorocytidine aminohydrolase (rxn11749_c), EC 3.5.4.5
   5'-Deoxy-5-fluorocytidine + H2O + H+ ⇌ Doxifluridine + NH3  (cytosol)
   Genes: dau:Daud_2046

Genes: phx:KGNDJEFE_00594, nwe:SAMEA3174300_1404, afri:E3E15_02410, nwe:SAMEA3174300_1025, dau:Daud_2046, nwe:SAMEA3174300_0499